Fructose and mannose metabolism in Janthinobacterium sp. Marseille
Subsystem of KBase model GCF_000013625.1, a genome-scale metabolic model of Janthinobacterium sp. Marseille. It holds 4 reactions and 4 genes.
The model file names no subsystems; reactions are grouped by the subsystem or pathway that their identifiers have in BiGG, VMH, KEGG or MetaCyc, so a group may be only a fragment of its pathway.

- D-fructose-1-phosphate <=> Glycerone-phosphate + D-Glyceraldehyde in the cytosol. D-Fructose 1-phosphate D-glyceraldehyde-3-phosphate-lyase (EC 4.1.2.13), encoded by MMA_RS14780. KEGG R02568.
- D-mannose-6-phosphate <=> D-Mannose1-phosphate in the cytosol. D-Mannose 6-phosphate 1,6-phosphomutase (EC 5.4.2.8), encoded by MMA_RS15260. KEGG R01818.
- GTP + D-Mannose1-phosphate <=> PPi + GDP-mannose in the cytosol. GTP:alpha-D-mannose-1-phosphate guanylyltransferase (EC 2.7.7.13), encoded by MMA_RS03370. KEGG R00885.
- GDP + D-Mannose1-phosphate <=> Phosphate + GDP-mannose in the cytosol. GDP:D-mannose-1-phosphate guanylyltransferase (EC 2.7.7.22), encoded by MMA_RS03375. KEGG R00883.

Genes: MMA_RS03370, MMA_RS14780, MMA_RS03375, MMA_RS15260